1101_or_mb1_mdr_rdr_dp_mb2_lib_bz_fix (JorgeAEP/JorgeEspejel_MasterThesis): Amino acid metabolism: Valine, Leucine and Isoleucine biosynthesis
Organism: an organism or community that the file does not name
3 reactions and 3 genes.
The model file names no subsystems; reactions are grouped by the subsystem or pathway that their identifiers have in BiGG, VMH, KEGG or MetaCyc, so a group may be only a fragment of its pathway.

- 2-(alpha-Hydroxyethyl)thiamine diphosphate + Pyruvate -> (S)-2-Acetolactate + Thiamine diphosphate in the cytosol. Acetolactate synthase (step 2), encoded by HAOEBK_00206 or HAOEBK_04377.
- (S)-2-Aceto-2-hydroxybutanoate -> (R)-3-Hydroxy-3-methyl-2-oxopentanoate in the cytosol. Ketol-acid reductoisomerase, encoded by HAOEBK_04357.
- (R)-3-Hydroxy-3-methyl-2-oxopentanoate + H+ + NADPH -> (R)-2,3-Dihydroxy-3-methylpentanoate + NADP+ in the cytosol. Ketol-acid reductoisomerase, (R)-2,3-Dihydroxy-3-methylpentanoate forming, encoded by HAOEBK_04357.

Genes: HAOEBK_00206, HAOEBK_04377, HAOEBK_04357